Microbial metabolism in diverse environments - Rhizobium leguminosarum bv. trifolii WSM1689 (part 2 of 2)
KEGG pathway rlb01120
Organism: Rhizobium leguminosarum bv. trifolii WSM1689 (Prokaryotes > Bacteria > Alphaproteobacteria > Rhizobium)
Projected from a reference pathway through KEGG orthologs, so not all of it need apply to this organism.

Further reactions
  Homogentisate <=> 4-Maleylacetoacetate. Homogentisate + Oxygen <=> 4-Maleylacetoacetate (R02519, EC 1.13.11.5). Catalysed by homogentisate 1,2-dioxygenase: RLEG3_18020.
  4-Maleylacetoacetate <=> 4-Fumarylacetoacetate (R03181, EC 5.2.1.2). Catalysed by maleylacetoacetate isomerase: RLEG3_18030, RLEG3_21990.
  Benzene-1,2,4-triol <=> 2-Maleylacetate. Benzene-1,2,4-triol + Oxygen <=> 2-Maleylacetate (R03891, EC 1.13.11.37). Catalysed by hydroxyquinol 1,2-dioxygenase: RLEG3_03180, RLEG3_09685.
  Benzene-1,2,4-triol <=> 3-Hydroxy-cis,cis-muconate. Benzene-1,2,4-triol + Oxygen <=> 3-Hydroxy-cis,cis-muconate (R04061, EC 1.13.11.37). Catalysed by hydroxyquinol 1,2-dioxygenase: RLEG3_03180, RLEG3_09685.
  3-Fumarylpyruvate <=> Fumarate + Pyruvate. 3-Fumarylpyruvate + H2O <=> Fumarate + Pyruvate (R01085, EC 3.7.1.20). Catalysed by fumarylpyruvate hydrolase: RLEG3_24055.
  3,4-Dihydroxybenzoate <=> 3-Carboxy-cis,cis-muconate. 3,4-Dihydroxybenzoate + Oxygen <=> 3-Carboxy-cis,cis-muconate (R01631, EC 1.13.11.3). Catalysed by protocatechuate 3,4-dioxygenase, alpha subunit: RLEG3_06160; protocatechuate 3,4-dioxygenase, beta subunit: RLEG3_06165.
  Formate <=> CO2. Formate + NAD+ <=> H+ + CO2 + NADH (R00519, EC 1.17.1.9). Catalysed by formate dehydrogenase major subunit: RLEG3_30710; formate dehydrogenase iron-sulfur subunit: RLEG3_30715; formate dehydrogenase subunit delta: RLEG3_30700; formate dehydrogenase subunit gamma: RLEG3_30720.
  4-Hydroxybenzoate <=> 3,4-Dihydroxybenzoate. 4-Hydroxybenzoate + Oxygen + NADPH + H+ <=> 3,4-Dihydroxybenzoate + NADP+ + H2O (R01298, EC 1.14.13.2). Catalysed by p-hydroxybenzoate 3-monooxygenase: RLEG3_28410.
  2,3-Dihydroxytoluene <=> 2-Hydroxy-6-keto-2,4-heptadienoate. 2,3-Dihydroxytoluene + Oxygen <=> 2-Hydroxy-6-keto-2,4-heptadienoate (R04089, EC 1.13.11.2). Catalysed by catechol 2,3-dioxygenase: RLEG3_15355.
  Formaldehyde <=> Formate. Formaldehyde + NAD+ + H2O <=> Formate + NADH + H+ (R00604, EC 1.2.1.46). Catalysed by glutathione-independent formaldehyde dehydrogenase: RLEG3_02240.
  Formaldehyde <=> S-(Hydroxymethyl)glutathione. Glutathione + Formaldehyde <=> S-(Hydroxymethyl)glutathione (R06982, EC 4.4.1.22). Catalysed by S-(hydroxymethyl)glutathione synthase: RLEG3_07960.
  S-(Hydroxymethyl)glutathione <=> S-Formylglutathione. S-(Hydroxymethyl)glutathione + NAD+ <=> S-Formylglutathione + NADH + H+ (R06983, EC 1.1.1.284). Catalysed by S-(hydroxymethyl)glutathione dehydrogenase / alcohol dehydrogenase: RLEG3_07950.
  S-Formylglutathione <=> Formate. S-Formylglutathione + H2O <=> Formate + Glutathione (R00527, EC 3.1.2.12). Catalysed by S-formylglutathione hydrolase: RLEG3_07955.
  Methylamine <=> N-Methyl-L-glutamate. Methylamine + L-Glutamate <=> Ammonia + N-Methyl-L-glutamate (R01586, EC 2.1.1.21). Catalysed by methylamine---glutamate N-methyltransferase subunit A: RLEG3_05415; methylamine---glutamate N-methyltransferase subunit B: RLEG3_05410; methylamine---glutamate N-methyltransferase subunit C: RLEG3_05405.
  N-Methyl-L-glutamate <=> Formaldehyde. N-Methyl-L-glutamate + Acceptor + H2O <=> L-Glutamate + Formaldehyde + Reduced acceptor (R00609, EC 1.5.99.5). Catalysed by methylglutamate dehydrogenase subunit A: RLEG3_05430; methylglutamate dehydrogenase subunit B: RLEG3_05435; methylglutamate dehydrogenase subunit C: RLEG3_05440; methylglutamate dehydrogenase subunit D: RLEG3_05445.
  D-Gluconic acid <=> 6-Phospho-D-gluconate. ATP + D-Gluconic acid <=> ADP + 6-Phospho-D-gluconate (R01737, EC 2.7.1.12). Catalysed by gluconokinase: RLEG3_02125, RLEG3_12020.
  2-Dehydro-3-deoxy-D-gluconate <=> (4S)-4,6-Dihydroxy-2,5-dioxohexanoate. 2-Dehydro-3-deoxy-D-gluconate + NAD+ <=> (4S)-4,6-Dihydroxy-2,5-dioxohexanoate + NADH + H+ (R01542, EC 1.1.1.127). Catalysed by 2-dehydro-3-deoxy-D-gluconate 5-dehydrogenase: RLEG3_05280.
  L-Aspartate 4-semialdehyde <=> (2S,4S)-4-Hydroxy-2,3,4,5-tetrahydrodipicolinate. L-Aspartate 4-semialdehyde + Pyruvate <=> (2S,4S)-4-Hydroxy-2,3,4,5-tetrahydrodipicolinate + H2O (R10147, EC 4.3.3.7). Catalysed by 4-hydroxy-tetrahydrodipicolinate synthase: RLEG3_00555, RLEG3_07145, RLEG3_09000, RLEG3_09120, RLEG3_16085, RLEG3_24525, RLEG3_30865.
  5-Hydroxyectoine <=> (2S,3S)-2-Acetamido-3-hydroxy-4-aminobutyrate. 5-Hydroxyectoine + H2O <=> (2S,3S)-2-Acetamido-3-hydroxy-4-aminobutyrate (R13638, EC 3.5.4.44). Catalysed by ectoine hydrolase: RLEG3_09340.
  (2S,3S)-2-Acetamido-3-hydroxy-4-aminobutyrate <=> 4-Amino-L-allothreonine. (2S,3S)-2-Acetamido-3-hydroxy-4-aminobutyrate + H2O <=> 4-Amino-L-allothreonine + Acetate (R13639, EC 3.5.1.125). Catalysed by N2-acetyl-L-2,4-diaminobutanoate deacetylase: RLEG3_09345.
  3-Hydroxypimeloyl-CoA <=> 3-Oxopimeloyl-CoA. 3-Hydroxypimeloyl-CoA + NAD+ <=> 3-Oxopimeloyl-CoA + NADH + H+ (R05305, EC 1.1.1.35). Catalysed by 3-hydroxyacyl-CoA dehydrogenase / enoyl-CoA hydratase / 3-hydroxybutyryl-CoA epimerase: RLEG3_11110.
  Xanthine <=> Urate. Xanthine + NAD+ + H2O <=> Urate + NADH + H+ (R02103, EC 1.17.1.4). Catalysed by xanthine dehydrogenase YagR molybdenum-binding subunit: RLEG3_02445, RLEG3_06990, RLEG3_19910, RLEG3_28130, RLEG3_28135; xanthine dehydrogenase YagS FAD-binding subunit: RLEG3_02440, RLEG3_06995, RLEG3_28140; xanthine dehydrogenase small subunit: RLEG3_26230; xanthine dehydrogenase large subunit: RLEG3_26235; xanthine dehydrogenase YagT iron-sulfur-binding subunit: RLEG3_02435, RLEG3_07000, RLEG3_28145.
  5-Hydroxyisourate <=> 5-Hydroxy-2-oxo-4-ureido-2,5-dihydro-1H-imidazole-5-carboxylate. 5-Hydroxyisourate + H2O <=> 5-Hydroxy-2-oxo-4-ureido-2,5-dihydro-1H-imidazole-5-carboxylate (R06601, EC 3.5.2.17). Catalysed by 5-hydroxyisourate hydrolase: RLEG3_26320.
  (S)-Allantoin <=> Allantoate. (S)-Allantoin + H2O <=> Allantoate (R02425, EC 3.5.2.5). Catalysed by allantoinase: RLEG3_34340; allantoinase: RLEG3_26340.
  Urea <=> HCO3- + Ammonia. Urea + 2 H2O <=> HCO3- + 2 Ammonia (R13420, EC 3.5.1.5). Catalysed by urease subunit alpha: ureC (RLEG3_27115); urease subunit beta: ureB (RLEG3_27130); urease subunit gamma: ureA (RLEG3_27140).
  Ammonia <=> L-Glutamine. ATP + L-Glutamate + Ammonia <=> ADP + Orthophosphate + L-Glutamine (R00253, EC 6.3.1.2). Catalysed by glutamine synthetase: RLEG3_05400, RLEG3_11870, RLEG3_15895, glnA (RLEG3_20155), RLEG3_25055, RLEG3_26135.
  (S)-Ureidoglycine <=> (S)-Ureidoglycolate. (S)-Ureidoglycine + H2O <=> (S)-Ureidoglycolate + Ammonia (R05554, EC 3.5.3.26). Catalysed by (S)-ureidoglycine aminohydrolase: RLEG3_04925.
  (S)-Allantoin <=> (R)(-)-Allantoin (R03925, EC 5.1.99.3). Catalysed by allantoin racemase: RLEG3_25170.
  Acrylic acid <=> Acrylamide. Acrylic acid + Ammonia <=> Acrylamide + H2O (R05551, EC 3.5.1.4). Catalysed by amidase: RLEG3_00095, RLEG3_01230, RLEG3_02810, RLEG3_05035.
  Acrylamide <=> Acrylonitrile. Acrylamide <=> Acrylonitrile + H2O (R05379, EC 4.2.1.84). Catalysed by nitrile hydratase subunit alpha: RLEG3_24485; nitrile hydratase subunit beta: RLEG3_24480.
  3'-Phosphoadenylyl sulfate <=> Adenylyl sulfate. 3'-Phosphoadenylyl sulfate + H2O <=> Adenylyl sulfate + Orthophosphate (R00508, EC 3.1.3.7). Catalysed by 3'(2'), 5'-bisphosphate nucleotidase: RLEG3_27225.
  O-Succinyl-L-homoserine + Hydrogen sulfide <=> L-Homocysteine + Succinate (R01288, EC 2.5.1.-). Catalysed by O-succinylhomoserine sulfhydrylase: RLEG3_10910.
  3-Oxoadipate <=> 2-Maleylacetate. 3-Oxoadipate + NAD+ <=> 2-Maleylacetate + NADH + H+ (R02988, EC 1.3.1.32). Catalysed by maleylacetate reductase: RLEG3_03185, RLEG3_09690.
  3-Oxoadipate <=> 2-Maleylacetate. 3-Oxoadipate + NADP+ <=> 2-Maleylacetate + NADPH + H+ (R02989, EC 1.3.1.32). Catalysed by maleylacetate reductase: RLEG3_03185, RLEG3_09690.
  3-Oxoadipate <=> 3-Oxoadipyl-CoA. Succinyl-CoA + 3-Oxoadipate <=> Succinate + 3-Oxoadipyl-CoA (R02990, EC 2.8.3.6). Catalysed by 3-oxoadipate CoA-transferase, alpha subunit: RLEG3_06660; 3-oxoadipate CoA-transferase, beta subunit: RLEG3_06665.
  Nitrogen <=> Ammonia. 16 ATP + Nitrogen + 8 Reduced ferredoxin + 8 H+ + 16 H2O <=> 16 Orthophosphate + 16 ADP + 8 Oxidized ferredoxin + 2 Ammonia + Hydrogen (R05185, EC 1.18.6.1). Catalysed by nitrogenase molybdenum-iron protein alpha chain: RLEG3_02985; nitrogenase iron protein NifH: nifH; nitrogenase molybdenum-iron protein beta chain: RLEG3_02980.
  Thiosulfate <=> Sulfite. Thiosulfate + Cyanide ion <=> Sulfite + Thiocyanate (R01931, EC 2.8.1.1). Catalysed by thiosulfate/3-mercaptopyruvate sulfurtransferase: sseA (RLEG3_18180).
  Parapyruvate <=> Pyruvate. Parapyruvate <=> 2 Pyruvate (R00008, EC 4.1.3.17). Catalysed by 4-hydroxy-4-methyl-2-oxoglutarate aldolase: RLEG3_01985.
  D-Glucose 1-phosphate <=> UDP-glucose. UTP + D-Glucose 1-phosphate <=> Diphosphate + UDP-glucose (R00289, EC 2.7.7.9). Catalysed by UTP--glucose-1-phosphate uridylyltransferase: RLEG3_29110.
  UDP-glucose <=> UDP-glucuronate. UDP-glucose + H2O + 2 NAD+ <=> UDP-glucuronate + 2 NADH + 2 H+ (R00286, EC 1.1.1.22). Catalysed by UDPglucose 6-dehydrogenase: RLEG3_26735.
  4-Carboxy-4-hydroxy-2-oxoadipate <=> Pyruvate + Oxaloacetate. 4-Carboxy-4-hydroxy-2-oxoadipate <=> Oxaloacetate + Pyruvate (R00350, EC 4.1.3.17). Catalysed by 4-hydroxy-4-methyl-2-oxoglutarate aldolase: RLEG3_01985.
  O-Phospho-L-serine <=> L-Serine. O-Phospho-L-serine + H2O <=> L-Serine + Orthophosphate (R00582, EC 3.1.3.3). Catalysed by phosphoserine phosphatase: RLEG3_24545.
  Ethanol <=> Acetaldehyde. Ethanol + NADP+ <=> Acetaldehyde + NADPH + H+ (R00746, EC 1.1.1.2). Catalysed by alcohol dehydrogenase (NADP+): RLEG3_24330.
  Ethanol <=> Acetaldehyde. Ethanol + NAD+ <=> Acetaldehyde + NADH + H+ (R00754, EC 1.1.1.1). Catalysed by alcohol dehydrogenase: RLEG3_15180, RLEG3_22415; S-(hydroxymethyl)glutathione dehydrogenase / alcohol dehydrogenase: RLEG3_07950.
  D-Fructose 1-phosphate <=> Glycerone phosphate. D-Fructose 1-phosphate <=> Glycerone phosphate + D-Glyceraldehyde (R02568, EC 4.1.2.13). Catalysed by fructose-bisphosphate aldolase, class I: RLEG3_28750; fructose-bisphosphate aldolase, class II: RLEG3_09585; fructose-bisphosphate aldolase, class I: RLEG3_09225, RLEG3_11360.
  alpha-D-Glucose <=> beta-D-Glucose (R01602, EC 5.1.3.3). Catalysed by aldose 1-epimerase: RLEG3_00420, RLEG3_29845, RLEG3_31625.
  D-Glucono-1,5-lactone <=> D-Gluconic acid. D-Glucono-1,5-lactone + H2O <=> D-Gluconic acid (R01519, EC 3.1.1.17). Catalysed by gluconolactonase: RLEG3_02150, RLEG3_06935, RLEG3_29905.
  beta-D-Glucose <=> beta-D-Glucose 6-phosphate. ATP + beta-D-Glucose <=> ADP + beta-D-Glucose 6-phosphate (R01600, EC 2.7.1.2). Catalysed by glucokinase: RLEG3_33385; glucokinase: RLEG3_09260.
  alpha-D-Glucose <=> alpha-D-Glucose 6-phosphate. ATP + alpha-D-Glucose <=> ADP + alpha-D-Glucose 6-phosphate (R01786, EC 2.7.1.2). Catalysed by glucokinase: RLEG3_33385; glucokinase: RLEG3_09260.
  D-Glucose 1-phosphate <=> alpha-D-Glucose 6-phosphate (R00959, EC 5.4.2.2). Catalysed by phosphoglucomutase: RLEG3_29320.
  Butanoyl-CoA <=> Crotonoyl-CoA. Butanoyl-CoA + FAD <=> FADH2 + Crotonoyl-CoA (R01175, EC 1.3.8.1). Catalysed by butyryl-CoA dehydrogenase: RLEG3_01295.
  myo-Inositol <=> 2,4,6/3,5-Pentahydroxycyclohexanone. myo-Inositol + NAD+ <=> 2,4,6/3,5-Pentahydroxycyclohexanone + NADH + H+ (R01183, EC 1.1.1.18). Catalysed by myo-inositol 2-dehydrogenase / D-chiro-inositol 1-dehydrogenase: RLEG3_05000, RLEG3_26465.
  2,4,6/3,5-Pentahydroxycyclohexanone <=> 3D-3,5/4-Trihydroxycyclohexane-1,2-dione. 2,4,6/3,5-Pentahydroxycyclohexanone <=> 3D-3,5/4-Trihydroxycyclohexane-1,2-dione + H2O (R02782, EC 4.2.1.44). Catalysed by inosose dehydratase: RLEG3_16035.
  3D-3,5/4-Trihydroxycyclohexane-1,2-dione <=> 5-Deoxy-D-glucuronate. 3D-3,5/4-Trihydroxycyclohexane-1,2-dione + H2O <=> 5-Deoxy-D-glucuronate (R08603, EC 3.7.1.22). Catalysed by 3D-(3,5/4)-trihydroxycyclohexane-1,2-dione acylhydrolase (decyclizing): RLEG3_16040.
  5-Deoxy-D-glucuronate <=> 2-Deoxy-5-keto-D-gluconic acid (R08503, EC 5.3.1.30). Catalysed by 5-deoxy-glucuronate isomerase: RLEG3_01370, RLEG3_16030.
  2-Deoxy-5-keto-D-gluconic acid <=> 2-Deoxy-5-keto-D-gluconic acid 6-phosphate. 2-Deoxy-5-keto-D-gluconic acid + ATP <=> 2-Deoxy-5-keto-D-gluconic acid 6-phosphate + ADP (R05661, EC 2.7.1.92). Catalysed by 5-dehydro-2-deoxygluconokinase: RLEG3_16045.
  Benzoyl phosphate <=> Benzoate. Benzoyl phosphate + H2O <=> Benzoate + Orthophosphate (R01421, EC 3.6.1.7). Catalysed by acylphosphatase: RLEG3_21790.
  D-Glucuronate <=> D-Fructuronate (R01482, EC 5.3.1.12). Catalysed by glucuronate isomerase: RLEG3_32770.
  Pyridoxine <=> Pyridoxal. Pyridoxine + NADP+ <=> Pyridoxal + NADPH + H+ (R01708, EC 1.1.1.65). Catalysed by pyridoxine 4-dehydrogenase: RLEG3_01865, RLEG3_10500.
  Pyridoxamine <=> Pyridoxal. Pyridoxamine + H2O + Oxygen <=> Pyridoxal + Ammonia + Hydrogen peroxide (R01710, EC 1.4.3.5). Catalysed by pyridoxamine 5'-phosphate oxidase: RLEG3_13375.
  Pyridoxine <=> Pyridoxal. Pyridoxine + Oxygen <=> Pyridoxal + Hydrogen peroxide (R01711, EC 1.4.3.5). Catalysed by pyridoxamine 5'-phosphate oxidase: RLEG3_13375.
  L-Homoserine <=> O-Phospho-L-homoserine. ATP + L-Homoserine <=> ADP + O-Phospho-L-homoserine (R01771, EC 2.7.1.39). Catalysed by homoserine kinase type II: RLEG3_13460.
  O-Phospho-L-homoserine <=> L-Threonine. O-Phospho-L-homoserine + H2O <=> L-Threonine + Orthophosphate (R01466, EC 4.2.3.1). Catalysed by threonine synthase: RLEG3_13600.
  L-Threonine <=> Glycine. L-Threonine <=> Glycine + Acetaldehyde (R00751, EC 4.1.2.48). Catalysed by threonine aldolase: RLEG3_29135.
  L-Homoserine <=> L-Aspartate 4-semialdehyde. L-Homoserine + NAD+ <=> L-Aspartate 4-semialdehyde + NADH + H+ (R01773, EC 1.1.1.3). Catalysed by homoserine dehydrogenase: RLEG3_19100.
  L-Homoserine <=> L-Aspartate 4-semialdehyde. L-Homoserine + NADP+ <=> L-Aspartate 4-semialdehyde + NADPH + H+ (R01775, EC 1.1.1.3). Catalysed by homoserine dehydrogenase: RLEG3_19100.
  L-Homoserine <=> O-Succinyl-L-homoserine. Succinyl-CoA + L-Homoserine <=> CoA + O-Succinyl-L-homoserine (R01777, EC 2.3.1.46). Catalysed by homoserine O-succinyltransferase/O-acetyltransferase: RLEG3_31630.
  L-Rhamnose <=> L-Rhamnulose (R02437, EC 5.3.1.14). Catalysed by L-rhamnose isomerase / sugar isomerase: RLEG3_04695.
  2-Dehydro-3-deoxy-L-rhamnonate <=> 2,4-Diketo-3-deoxy-L-fuconate. 2-Dehydro-3-deoxy-L-rhamnonate + NAD+ <=> 2,4-Diketo-3-deoxy-L-fuconate + NADH + H+ (R11339, EC 1.1.1.401). Catalysed by 2-dehydro-3-deoxy-L-rhamnonate dehydrogenase (NAD+): RLEG3_21705.
  D-Mannonate <=> D-Fructuronate. D-Mannonate + NAD+ <=> D-Fructuronate + NADH + H+ (R02454, EC 1.1.1.57). Catalysed by fructuronate reductase: RLEG3_32765.
  (4R,7R)-4-Isopropenyl-7-methyl-2-oxo-oxepanone <=> (3R)-6-Hydroxy-3-isopropenyl-heptanoate. (4R,7R)-4-Isopropenyl-7-methyl-2-oxo-oxepanone + H2O <=> (3R)-6-Hydroxy-3-isopropenyl-heptanoate (R06390, EC 3.1.1.83). Catalysed by epsilon-lactone hydrolase: RLEG3_17755.
  epsilon-Caprolactone <=> 6-Hydroxyhexanoic acid. epsilon-Caprolactone + H2O <=> 6-Hydroxyhexanoic acid (R03751, EC 3.1.1.17, 3.1.1.83). Catalysed by gluconolactonase: RLEG3_02150, RLEG3_06935, RLEG3_29905; epsilon-lactone hydrolase: RLEG3_17755.
  N-Succinyl-LL-2,6-diaminoheptanedioate <=> LL-2,6-Diaminoheptanedioate. N-Succinyl-LL-2,6-diaminoheptanedioate + H2O <=> Succinate + LL-2,6-Diaminoheptanedioate (R02734, EC 3.5.1.18). Catalysed by succinyl-diaminopimelate desuccinylase: RLEG3_10295.
  LL-2,6-Diaminoheptanedioate <=> meso-2,6-Diaminoheptanedioate (R02735, EC 5.1.1.7). Catalysed by diaminopimelate epimerase: RLEG3_31285.
  meso-2,6-Diaminoheptanedioate <=> L-Lysine. meso-2,6-Diaminoheptanedioate <=> L-Lysine + CO2 (R00451, EC 4.1.1.20). Catalysed by diaminopimelate decarboxylase: RLEG3_30365.
  2-Carboxy-2,5-dihydro-5-oxofuran-2-acetate <=> 3-Carboxy-cis,cis-muconate (R03307, EC 5.5.1.2). Catalysed by 3-carboxy-cis,cis-muconate cycloisomerase: RLEG3_06155.
  2-Carboxy-2,5-dihydro-5-oxofuran-2-acetate <=> 2-Oxo-2,3-dihydrofuran-5-acetate. 2-Carboxy-2,5-dihydro-5-oxofuran-2-acetate <=> 2-Oxo-2,3-dihydrofuran-5-acetate + CO2 (R03470, EC 4.1.1.44). Catalysed by 4-carboxymuconolactone decarboxylase: RLEG3_00480, RLEG3_06170, RLEG3_19960.
  (2E)-5-Methylhexa-2,4-dienoyl-CoA <=> 3-Hydroxy-5-methylhex-4-enoyl-CoA. (2E)-5-Methylhexa-2,4-dienoyl-CoA + H2O <=> 3-Hydroxy-5-methylhex-4-enoyl-CoA (R08093, EC 4.2.1.17). Catalysed by enoyl-CoA hydratase: RLEG3_34365; 3-hydroxyacyl-CoA dehydrogenase / enoyl-CoA hydratase / 3-hydroxybutyryl-CoA epimerase: RLEG3_11110.
  3-Hydroxy-5-methylhex-4-enoyl-CoA <=> 5-Methyl-3-oxo-4-hexenoyl-CoA. 3-Hydroxy-5-methylhex-4-enoyl-CoA + NAD+ <=> 5-Methyl-3-oxo-4-hexenoyl-CoA + NADH + H+ (R08094, EC 1.1.1.35). Catalysed by 3-hydroxyacyl-CoA dehydrogenase / enoyl-CoA hydratase / 3-hydroxybutyryl-CoA epimerase: RLEG3_11110.
  2-Chloromaleylacetate <=> 2-Maleylacetate. 2-Chloromaleylacetate + NADH <=> 2-Maleylacetate + NAD+ + Cl- (R05355, EC 1.3.1.32). Catalysed by maleylacetate reductase: RLEG3_03185, RLEG3_09690.
  O-Phospho-L-serine <=> 3-Phosphonooxypyruvate. O-Phospho-L-serine + 2-Oxoglutarate <=> 3-Phosphonooxypyruvate + L-Glutamate (R04173, EC 2.6.1.52). Catalysed by phosphoserine aminotransferase: RLEG3_28480.
  2,3,4,5-Tetrahydrodipicolinate <=> (2S,4S)-4-Hydroxy-2,3,4,5-tetrahydrodipicolinate. 2,3,4,5-Tetrahydrodipicolinate + NAD+ + H2O <=> (2S,4S)-4-Hydroxy-2,3,4,5-tetrahydrodipicolinate + NADH + H+ (R04198, EC 1.17.1.8). Catalysed by 4-hydroxy-tetrahydrodipicolinate reductase: RLEG3_23310, RLEG3_33375.
  2,3,4,5-Tetrahydrodipicolinate <=> (2S,4S)-4-Hydroxy-2,3,4,5-tetrahydrodipicolinate. 2,3,4,5-Tetrahydrodipicolinate + NADP+ + H2O <=> (2S,4S)-4-Hydroxy-2,3,4,5-tetrahydrodipicolinate + NADPH + H+ (R04199, EC 1.17.1.8). Catalysed by 4-hydroxy-tetrahydrodipicolinate reductase: RLEG3_23310, RLEG3_33375.
  Protoanemonin <=> cis-Acetylacrylate. Protoanemonin + H2O <=> cis-Acetylacrylate (R05510, EC 3.1.1.45). Catalysed by carboxymethylenebutenolidase: RLEG3_05120.
  2-Bromomaleylacetate <=> 2-Maleylacetate. 2-Bromomaleylacetate + NADH + H+ <=> 2-Maleylacetate + NAD+ + Bromide (R07781, EC 1.3.1.32). Catalysed by maleylacetate reductase: RLEG3_03185, RLEG3_09690.
  2,3,4,5-Tetrahydrodipicolinate <=> N-Succinyl-2-L-amino-6-oxoheptanedioate. Succinyl-CoA + 2,3,4,5-Tetrahydrodipicolinate + H2O <=> CoA + N-Succinyl-2-L-amino-6-oxoheptanedioate (R04365, EC 2.3.1.117). Catalysed by 2,3,4,5-tetrahydropyridine-2,6-dicarboxylate N-succinyltransferase: RLEG3_10300.
  N-Succinyl-LL-2,6-diaminoheptanedioate <=> N-Succinyl-2-L-amino-6-oxoheptanedioate. N-Succinyl-LL-2,6-diaminoheptanedioate + 2-Oxoglutarate <=> N-Succinyl-2-L-amino-6-oxoheptanedioate + L-Glutamate (R04475, EC 2.6.1.17). Catalysed by acetylornithine/N-succinyldiaminopimelate aminotransferase: RLEG3_10890.
  cis-4-Carboxymethylenebut-2-en-4-olide <=> 2-Maleylacetate. cis-4-Carboxymethylenebut-2-en-4-olide + H2O <=> 2-Maleylacetate (R03893, EC 3.1.1.45). Catalysed by carboxymethylenebutenolidase: RLEG3_05120.
  3-Sulfocatechol <=> 2-Hydroxymuconate. 3-Sulfocatechol + Oxygen + H2O <=> 2-Hydroxymuconate + Sulfite (R07795, EC 1.13.11.2). Catalysed by catechol 2,3-dioxygenase: RLEG3_15355.
  Chloroacetaldehyde <=> Chloroacetic acid. Chloroacetaldehyde + NAD+ + H2O <=> Chloroacetic acid + NADH + H+ (R05286, EC 1.2.1.3). Catalysed by aldehyde dehydrogenase (NAD+): RLEG3_08355, RLEG3_22040.
  Chloroacetic acid <=> Glycolate. Chloroacetic acid + H2O <=> Glycolate + Hydrochloric acid (R05287, EC 3.8.1.2, 3.8.1.3). Catalysed by 2-haloacid dehalogenase: RLEG3_08300, RLEG3_13675; haloacetate dehalogenase: RLEG3_08705.
  trans-3-Chloro-2-propene-1-ol <=> trans-3-Chloroallyl aldehyde. trans-3-Chloro-2-propene-1-ol + NAD+ <=> trans-3-Chloroallyl aldehyde + NADH + H+ (R05233, EC 1.1.1.1). Catalysed by alcohol dehydrogenase: RLEG3_15180, RLEG3_22415; S-(hydroxymethyl)glutathione dehydrogenase / alcohol dehydrogenase: RLEG3_07950.
  trans-3-Chloroallyl aldehyde <=> trans-3-Chloroacrylic acid. trans-3-Chloroallyl aldehyde + H2O <=> trans-3-Chloroacrylic acid + 2 H+ (R05237, EC 1.2.1.3). Catalysed by aldehyde dehydrogenase (NAD+): RLEG3_08355, RLEG3_22040.
  cis-3-Chloro-2-propene-1-ol <=> cis-3-Chloroallyl aldehyde. cis-3-Chloro-2-propene-1-ol + NAD+ <=> cis-3-Chloroallyl aldehyde + NADH + H+ (R05234, EC 1.1.1.1). Catalysed by alcohol dehydrogenase: RLEG3_15180, RLEG3_22415; S-(hydroxymethyl)glutathione dehydrogenase / alcohol dehydrogenase: RLEG3_07950.
  cis-3-Chloroallyl aldehyde <=> cis-3-Chloroacrylic acid. cis-3-Chloroallyl aldehyde + H2O <=> cis-3-Chloroacrylic acid + 2 H+ (R05238, EC 1.2.1.3). Catalysed by aldehyde dehydrogenase (NAD+): RLEG3_08355, RLEG3_22040.
  3-Vinylcatechol <=> 2-Hydroxy-6-oxoocta-2,4,7-trienoate. 3-Vinylcatechol + Oxygen <=> 2-Hydroxy-6-oxoocta-2,4,7-trienoate (R05404, EC 1.13.11.2). Catalysed by catechol 2,3-dioxygenase: RLEG3_15355.
  Phenylpropanoate <=> cis-3-(Carboxy-ethyl)-3,5-cyclo-hexadiene-1,2-diol. Phenylpropanoate + Oxygen + NADH + H+ <=> cis-3-(Carboxy-ethyl)-3,5-cyclo-hexadiene-1,2-diol + NAD+ (R06782, EC 1.14.12.19). Catalysed by 3-phenylpropionate/trans-cinnamate dioxygenase ferredoxin reductase component: RLEG3_05700, RLEG3_16060, RLEG3_23680; 3-phenylpropionate/trans-cinnamate dioxygenase ferredoxin component: RLEG3_05705, RLEG3_23670.
  4-Chlorocatechol <=> 5-Chloro-2-hydroxymuconic semialdehyde. 4-Chlorocatechol + Oxygen <=> 5-Chloro-2-hydroxymuconic semialdehyde (R05406, EC 1.13.11.2). Catalysed by catechol 2,3-dioxygenase: RLEG3_15355.
  Lactoyl-CoA <=> (S)-Lactate. Lactoyl-CoA + Acetate <=> (S)-Lactate + Acetyl-CoA (R05508, EC 2.8.3.1). Catalysed by propionate CoA-transferase: RLEG3_08850.
  cis-2-Chloro-4-carboxymethylenebut-2-en-1,4-olide <=> 2-Chloromaleylacetate. cis-2-Chloro-4-carboxymethylenebut-2-en-1,4-olide + H2O <=> 2-Chloromaleylacetate (R05511, EC 3.1.1.45). Catalysed by carboxymethylenebutenolidase: RLEG3_05120.
  trans-4-Carboxymethylenebut-2-en-4-olide <=> 2-Maleylacetate. trans-4-Carboxymethylenebut-2-en-4-olide + H2O <=> 2-Maleylacetate (R06838, EC 3.1.1.45). Catalysed by carboxymethylenebutenolidase: RLEG3_05120.
  Hydroxyatrazine <=> N-Isopropylammelide. Hydroxyatrazine + H2O <=> N-Isopropylammelide + Ethylamine (R05559, EC 3.5.4.43). Catalysed by hydroxydechloroatrazine ethylaminohydrolase: RLEG3_02410.
  Cyanuric acid <=> 1-Carboxybiuret. Cyanuric acid + H2O <=> 1-Carboxybiuret (R12332, EC 3.5.2.15). Catalysed by cyanuric acid amidohydrolase: RLEG3_02325.
  Urea-1-carboxylate <=> CO2. Urea-1-carboxylate + H2O <=> 2 CO2 + 2 Ammonia (R00005, EC 3.5.1.54). Catalysed by allophanate hydrolase: RLEG3_00860.
  Biuret <=> Urea-1-carboxylate. Biuret + H2O <=> Urea-1-carboxylate + Ammonia (R05563, EC 3.5.1.84). Catalysed by biuret amidohydrolase: RLEG3_02315, RLEG3_02330.
  2-Chloro-4-hydroxy-6-amino-1,3,5-triazine <=> Ammelide. 2-Chloro-4-hydroxy-6-amino-1,3,5-triazine + H2O <=> Ammelide + Hydrochloric acid (R06966, EC 3.5.4.43). Catalysed by hydroxydechloroatrazine ethylaminohydrolase: RLEG3_02410.
  D-Mannonate <=> 2-Dehydro-3-deoxy-D-gluconate. D-Mannonate <=> 2-Dehydro-3-deoxy-D-gluconate + H2O (R05606, EC 4.2.1.8). Catalysed by mannonate dehydratase: RLEG3_00745, RLEG3_19845.
  Trimethylamine N-oxide <=> Trimethylamine. Trimethylamine + NADPH + H+ + Oxygen <=> Trimethylamine N-oxide + NADP+ + H2O (R05623, EC 1.14.13.148). Catalysed by trimethylamine monooxygenase: RLEG3_05370.
  (4S,7R)-4-Isopropenyl-7-methyl-2-oxo-oxepanone <=> (3S)-6-Hydroxy-3-isopropenyl-heptanoate. (4S,7R)-4-Isopropenyl-7-methyl-2-oxo-oxepanone + H2O <=> (3S)-6-Hydroxy-3-isopropenyl-heptanoate (R06392, EC 3.1.1.83). Catalysed by epsilon-lactone hydrolase: RLEG3_17755.
  2,5-Dichloro-carboxymethylenebut-2-en-4-olide <=> 2,5-Dichloro-4-oxohex-2-enedioate. 2,5-Dichloro-carboxymethylenebut-2-en-4-olide + H2O <=> 2,5-Dichloro-4-oxohex-2-enedioate (R06835, EC 3.1.1.45). Catalysed by carboxymethylenebutenolidase: RLEG3_05120.
  2,5-Dichloro-4-oxohex-2-enedioate <=> 2-Chloro-3-oxoadipate. 2,5-Dichloro-4-oxohex-2-enedioate + 2 NADH + 2 H+ <=> 2-Chloro-3-oxoadipate + Hydrochloric acid + 2 NAD+ (R06848, EC 1.3.1.32). Catalysed by maleylacetate reductase: RLEG3_03185, RLEG3_09690.
  1-Hydroxymethylnaphthalene <=> 1-Naphthaldehyde. 1-Hydroxymethylnaphthalene + NAD+ <=> 1-Naphthaldehyde + NADH + H+ (R06917, EC 1.1.1.1). Catalysed by alcohol dehydrogenase: RLEG3_15180, RLEG3_22415; S-(hydroxymethyl)glutathione dehydrogenase / alcohol dehydrogenase: RLEG3_07950.
  (2-Naphthyl)methanol <=> 2-Naphthaldehyde. (2-Naphthyl)methanol + NAD+ <=> 2-Naphthaldehyde + NADH + H+ (R06927, EC 1.1.1.1). Catalysed by alcohol dehydrogenase: RLEG3_15180, RLEG3_22415; S-(hydroxymethyl)glutathione dehydrogenase / alcohol dehydrogenase: RLEG3_07950.
  Phenylacetonitrile <=> 2-Phenylacetamide. Phenylacetonitrile + H2O <=> 2-Phenylacetamide (R07854, EC 4.2.1.84). Catalysed by nitrile hydratase subunit alpha: RLEG3_24485; nitrile hydratase subunit beta: RLEG3_24480.
  2-Phenylacetamide <=> Phenylacetic acid. 2-Phenylacetamide + H2O <=> Phenylacetic acid + Ammonia (R02540, EC 3.5.1.4). Catalysed by amidase: RLEG3_00095, RLEG3_01230, RLEG3_02810, RLEG3_05035.
  Bromoxynil <=> 3,5-Dibromo-4-hydroxybenzamide. Bromoxynil + H2O <=> 3,5-Dibromo-4-hydroxybenzamide (R07780, EC 4.2.1.84). Catalysed by nitrile hydratase subunit alpha: RLEG3_24485; nitrile hydratase subunit beta: RLEG3_24480.
  Benzonitrile <=> Benzamide. Benzonitrile + H2O <=> Benzamide (R05596, EC 4.2.1.84). Catalysed by nitrile hydratase subunit alpha: RLEG3_24485; nitrile hydratase subunit beta: RLEG3_24480.
  Benzamide <=> Benzoate. Benzamide + H2O <=> Benzoate + Ammonia (R05590, EC 3.5.1.4). Catalysed by amidase: RLEG3_00095, RLEG3_01230, RLEG3_02810, RLEG3_05035.
  Trinitrotoluene <=> 4-Hydroxylamino-2,6-dinitrotoluene. Trinitrotoluene + 2 NADPH + 2 H+ <=> 4-Hydroxylamino-2,6-dinitrotoluene + 2 NADP+ + H2O (R08014, EC 1.-.-.-). Catalysed by N-ethylmaleimide reductase: RLEG3_25530.
  Trinitrotoluene <=> 4-Hydroxylamino-2,6-dinitrotoluene. Trinitrotoluene + 2 NADH + 2 H+ <=> 4-Hydroxylamino-2,6-dinitrotoluene + 2 NAD+ + H2O (R08017, EC 1.-.-.-). Catalysed by N-ethylmaleimide reductase: RLEG3_25530.
  Trinitrotoluene <=> 2-Hydroxylamino-4,6-dinitrotoluene. Trinitrotoluene + 2 NADH + 2 H+ <=> 2-Hydroxylamino-4,6-dinitrotoluene + 2 NAD+ + H2O (R08042, EC 1.-.-.-). Catalysed by N-ethylmaleimide reductase: RLEG3_25530.
  5-Fluoromuconolactone <=> 2-Maleylacetate. 5-Fluoromuconolactone + H2O <=> 2-Maleylacetate + Hydrofluoric acid (R08120, EC 3.1.1.45). Catalysed by carboxymethylenebutenolidase: RLEG3_05120.
  4-Fluoromuconolactone <=> 2-Maleylacetate. 4-Fluoromuconolactone + H2O <=> 2-Maleylacetate + Hydrofluoric acid (R08121, EC 3.1.1.45). Catalysed by carboxymethylenebutenolidase: RLEG3_05120.
  L-Fucose <=> L-Fucono-1,5-lactone. L-Fucose + NAD+ <=> L-Fucono-1,5-lactone + NADH + H+ (R08926, EC 1.1.1.122). Catalysed by D-threo-aldose 1-dehydrogenase: RLEG3_10765.
  L-Fuconate <=> 2-Dehydro-3-deoxy-L-fuconate. L-Fuconate <=> 2-Dehydro-3-deoxy-L-fuconate + H2O (R03688, EC 4.2.1.68). Catalysed by L-fuconate dehydratase: RLEG3_05620.
  2-Dehydro-3-deoxy-L-fuconate <=> 2,4-Diketo-3-deoxy-L-fuconate. 2-Dehydro-3-deoxy-L-fuconate + NAD+ <=> 2,4-Diketo-3-deoxy-L-fuconate + NADH + H+ (R10690, EC 1.1.1.434). Catalysed by 2-dehydro-3-deoxy-L-fuconate 4-dehydrogenase: RLEG3_05625.
  2,3,5-Trichlorodienelactone <=> 2,3,5-Trichloromaleylacetate. 2,3,5-Trichlorodienelactone + H2O <=> 2,3,5-Trichloromaleylacetate (R09136, EC 3.1.1.45). Catalysed by carboxymethylenebutenolidase: RLEG3_05120.
  2,3,5-Trichloromaleylacetate <=> 2,4-Dichloro-3-oxoadipate. 2,3,5-Trichloromaleylacetate + 2 NADH + 2 H+ <=> 2,4-Dichloro-3-oxoadipate + 2 NAD+ + Hydrochloric acid (R09137, EC 1.3.1.32). Catalysed by maleylacetate reductase: RLEG3_03185, RLEG3_09690.
  2,3,5-Trichloromaleylacetate <=> 2,4-Dichloro-3-oxoadipate. 2,3,5-Trichloromaleylacetate + 2 NADPH + 2 H+ <=> 2,4-Dichloro-3-oxoadipate + 2 NADP+ + Hydrochloric acid (R09138, EC 1.3.1.32). Catalysed by maleylacetate reductase: RLEG3_03185, RLEG3_09690.
  3-Chloro-2-methyldienelactone <=> 3-Chloro-2-methylmaleylacetate. 3-Chloro-2-methyldienelactone + H2O <=> 3-Chloro-2-methylmaleylacetate (R09220, EC 3.1.1.45). Catalysed by carboxymethylenebutenolidase: RLEG3_05120.
  2-Chloro-5-methyl-cis-dienelactone <=> 2-Chloro-5-methylmaleylacetate. 2-Chloro-5-methyl-cis-dienelactone + H2O <=> 2-Chloro-5-methylmaleylacetate (R09222, EC 3.1.1.45). Catalysed by carboxymethylenebutenolidase: RLEG3_05120.
  2-Chloro-5-methylmaleylacetate <=> 5-Methylmaleylacetate. 2-Chloro-5-methylmaleylacetate + NADH + H+ <=> 5-Methylmaleylacetate + NAD+ + Hydrochloric acid (R09223, EC 1.3.1.32). Catalysed by maleylacetate reductase: RLEG3_03185, RLEG3_09690.
  5-Methylmaleylacetate <=> 2-Methyl-3-oxoadipate. 5-Methylmaleylacetate + NADH + H+ <=> 2-Methyl-3-oxoadipate + NAD+ (R09224, EC 1.3.1.32). Catalysed by maleylacetate reductase: RLEG3_03185, RLEG3_09690.
  1D-chiro-Inositol <=> 1-Keto-D-chiro-inositol. 1D-chiro-Inositol + NAD+ <=> 1-Keto-D-chiro-inositol + NADH + H+ (R09951, EC 1.1.1.369). Catalysed by myo-inositol 2-dehydrogenase / D-chiro-inositol 1-dehydrogenase: RLEG3_05000, RLEG3_26465.
  1-Keto-D-chiro-inositol <=> 2,4,6/3,5-Pentahydroxycyclohexanone (R09952, EC 5.3.99.11). Catalysed by 2-keto-myo-inositol isomerase: RLEG3_05720.
  Methanesulfonic acid <=> Sulfite. Methanesulfonic acid + Reduced FMN + Oxygen <=> FMN + Sulfite + H2O + Formaldehyde (R10206, EC 1.14.14.34, 1.14.14.5). Catalysed by FMN reductase: RLEG3_00805, RLEG3_01710; alkanesulfonate monooxygenase: RLEG3_02075, RLEG3_22160.
  D-Glucosaminate-6-phosphate <=> 2-Dehydro-3-deoxy-6-phospho-D-gluconate. D-Glucosaminate-6-phosphate <=> 2-Dehydro-3-deoxy-6-phospho-D-gluconate + Ammonia (R10408, EC 4.3.1.29). Catalysed by D-glucosaminate-6-phosphate ammonia-lyase: RLEG3_04905.
  2,6-Dihydroxybenzoate <=> Resorcinol. 2,6-Dihydroxybenzoate <=> Resorcinol + CO2 (R11353, EC 4.1.1.103). Catalysed by gamma-resorcylate decarboxylase: RLEG3_09695.
  Resorcinol <=> Benzene-1,2,4-triol. Resorcinol + FADH2 + Oxygen <=> Benzene-1,2,4-triol + FAD + H2O (R11348, EC 1.14.14.27). Catalysed by resorcinol 4-hydroxylase (FADH2): RLEG3_09700.
  Guanidine <=> Carboxyguanidine. ATP + Guanidine + HCO3- <=> ADP + Orthophosphate + Carboxyguanidine (R13626, EC 6.3.4.26). Catalysed by urea/guanidine carboxylase: RLEG3_00865.

Other genes on the map
  RLEG3_05285: 5-keto-4-deoxyuronate isomerase [K01815; EC 5.3.1.17]
  RLEG3_10595: transporter [K02431; EC 5.1.3.29]
  RLEG3_10760: fucose binding protein [K02431; EC 5.1.3.29]
  RLEG3_22045: fucose dissimilation pathway protein FucU [K02431; EC 5.1.3.29]
  RLEG3_21580: 2Fe-2S ferredoxin [K04755]
  RLEG3_07850: crotonase [K18383; EC 4.1.2.61]
  RLEG3_04575: cupin [K26933; EC 4.2.99.25]

Modules complete in this genome
  Pentose phosphate pathway (Pentose phosphate cycle) (M00004)
  Pentose phosphate pathway, oxidative phase, glucose-6P => ribulose-5P (M00006)
  Pentose phosphate pathway, non-oxidative phase, fructose-6P => ribose-5P (M00007)
  Entner-Doudoroff pathway, glucose-6P => glyceraldehyde-3P + pyruvate (M00008)
  Assimilatory nitrate reduction, nitrate => ammonia (M00531)
  CAM (Crassulacean acid metabolism), light (M00169)
  Nitrogen fixation, nitrogen => ammonia (M00175)
  Ectoine degradation, ectoine => aspartate (M00919)
